beta-Alanine metabolism in Nocardia terpenica
Subsystem of 455432.5 (emmamglass/ProbioticsAndWomensHealth), a genome-scale metabolic model of Nocardia terpenica. It holds 8 reactions and 58 genes.
The model file names no subsystems; reactions are grouped by the subsystem or pathway that their identifiers have in BiGG, VMH, KEGG or MetaCyc, so a group may be only a fragment of its pathway.
Gene identifiers with a prefix, such as ntp:CRH09_06825, appear to be sequence matches in KEGG and can belong to other species.

- 3-Hydroxypropanoyl-CoA ⇌ Acrylyl-CoA + H2O in the cytosol. 3-Hydroxypropionyl-CoA hydro-lyase (EC 4.2.1.116, 4.2.1.17), encoded by ntp:CRH09_06825 or ntp:CRH09_35660 or ntp:CRH09_09450 or adk:Alide2_1673 or ntp:CRH09_04315 or ntp:CRH09_02455 or ntp:CRH09_08595 or ntp:CRH09_37680 or msao:MYCSP_03450 or ntp:CRH09_02795 or dex:HWD60_13890 or mcht:MCHIJ_42380 or ntp:CRH09_24410 or ntp:CRH09_06835 or ntp:CRH09_28830 or ntp:CRH09_03435 or ntp:CRH09_02190 or ntp:CRH09_03380 or ntp:CRH09_05000.
- Acrylyl-CoA + FADH2 → Propionyl-CoA + FAD in the cytosol. Propanoyl-Coa:(Acceptor) 2,3-Oxidoreductase (EC 1.3.99.3), encoded by ntp:CRH09_16295 or bpt:Bpet0839 or mtc:MT1719 or fre:Franean1_4497 or ntp:CRH09_09470 or ntp:CRH09_16645 or ntp:CRH09_03035 or ntp:CRH09_37700 or actw:F7P10_09485 or rpc:RPC_2197 or bbet:F8237_09150 or pprc:PFLCHA0_c27730 or ntp:CRH09_31655 or ntp:CRH09_21240 or rpa:RPA4798 or rpx:Rpdx1_4212 or rpa:RPA1710 or rpa:RPA1709 or psee:FRP1_20730 or rha:RHA1_ro10306 or rpt:Rpal_1908 or rca:Rcas_1889.
- 3-Aminopropanal + H2O + NAD ⇌ NADH + 2 H+ + beta-Alanine in the cytosol. 3-aminopropanal:NAD+ oxidoreductase (EC 1.2.1.-, 1.2.1.19, 1.2.1.3), encoded by ntp:CRH09_02435 or ntp:CRH09_06500 or cgd:CR3_4330 or ntp:CRH09_05255 or ntp:CRH09_19545.
- beta-Alanine + 2-Oxoglutarate ⇌ 3-Oxopropanoate + L-Glutamate in the cytosol. 3-Aminopropanoate:2-oxoglutarate aminotransferase (EC 2.6.1.19, 2.6.1.55), encoded by ntp:CRH09_07665 or lpil:LIP_2869 or ntp:CRH09_26105 or ntp:CRH09_25835 or ntp:CRH09_17175.
- NAD + CoA + 3-Oxopropanoate ⇌ NADH + CO2 + Acetyl-CoA in the cytosol. 3-Oxopropanoate:NAD+ oxidoreductase (decarboxylating, (EC 1.2.1.18, 1.2.1.27), encoded by ntp:CRH09_26100 or ntp:CRH09_28450 or ntp:CRH09_06815 or cfc:CFLV_01165.
- NADP + CoA + 3-Oxopropanoate ⇌ NADPH + CO2 + Acetyl-CoA in the cytosol. 3-Oxopropanoate:NADP+ oxidoreductase (decarboxylating, (EC 1.2.1.18), encoded by ntp:CRH09_26100 or ntp:CRH09_28450 or ntp:CRH09_06815 or cfc:CFLV_01165.
- ATP + beta-Alanine + Pantoate → PPi + AMP + 2 H+ + PAN in the cytosol. Pantoate:Beta-Alanine Ligase (Amp-Forming) (EC 6.3.2.1), encoded by ntp:CRH09_02935.
- L-Aspartate + H+ → beta-Alanine + CO2 in the cytosol. L-Aspartate 1-Carboxy-Lyase (Beta-Alanine-Forming) (EC 4.1.1.11, 4.1.1.15), encoded by ntp:CRH09_02940 or ntp:CRH09_03705.

Genes: ntp:CRH09_06825, ntp:CRH09_35660, ntp:CRH09_09450, adk:Alide2_1673, ntp:CRH09_04315, ntp:CRH09_02455, ntp:CRH09_08595, ntp:CRH09_37680, msao:MYCSP_03450, ntp:CRH09_02795, dex:HWD60_13890, mcht:MCHIJ_42380, ntp:CRH09_24410, ntp:CRH09_06835, ntp:CRH09_28830, ntp:CRH09_03435, ntp:CRH09_02190, ntp:CRH09_03380, ntp:CRH09_05000, ntp:CRH09_16295, bpt:Bpet0839, mtc:MT1719, fre:Franean1_4497, ntp:CRH09_09470, ntp:CRH09_16645, ntp:CRH09_03035, ntp:CRH09_37700, actw:F7P10_09485, rpc:RPC_2197, bbet:F8237_09150, pprc:PFLCHA0_c27730, ntp:CRH09_31655, ntp:CRH09_21240, rpa:RPA4798, rpx:Rpdx1_4212, rpa:RPA1710, rpa:RPA1709, psee:FRP1_20730, rha:RHA1_ro10306, rpt:Rpal_1908, rca:Rcas_1889, ntp:CRH09_07665, lpil:LIP_2869, ntp:CRH09_26105, ntp:CRH09_25835, ntp:CRH09_17175, ntp:CRH09_26100, ntp:CRH09_28450, ntp:CRH09_06815, cfc:CFLV_01165, ntp:CRH09_02435, ntp:CRH09_06500, cgd:CR3_4330, ntp:CRH09_05255, ntp:CRH09_19545, ntp:CRH09_02940, ntp:CRH09_03705, ntp:CRH09_02935